Nitrogen metabolism in an organism or community that the file does not name
Subsystem of bin_151 (msysbio/microbetag), a genome-scale metabolic model of an organism or community that the file does not name. It holds 10 reactions and 6 genes.
The model file names no subsystems; reactions are grouped by the subsystem or pathway that their identifiers have in BiGG, VMH, KEGG or MetaCyc, so a group may be only a fragment of its pathway.

1. Allantoinase (ALLTN), EC 3.5.2.5
   Allantoin + H2O → Allantoate + H+  (cytosol)
   Genes: c_000000080961_2

2. Carbamate kinase (CBMKr), EC 2.7.2.2
   ATP + CO2 + Ammonium ⇌ ADP + Carbamoyl phosphate + 2 H+  (cytosol)
   Genes: c_000000194873_4

3. Glycine cleavage system, cytosol (GLYCL_2), EC 1.4.4.2, 1.8.1.4, 2.1.2.10
   CO2 + 5,10-Methylenetetrahydrofolate + NADH + Ammonium → Glycine + NAD+ + 5,6,7,8-Tetrahydrofolate  (cytosol)
   Genes: c_000000277608_2

4. Nitrite Reductase (NADPH) (NTRIR2y), EC 1.7.1.4
   5 H+ + 3 NADPH + Nitrite → 2 H2O + 3 NADP+ + Ammonium  (cytosol)
   Genes: c_000000109749_9

5. Nitrite Reductase (Menaquinole-8, periplasm) (NTRIR4pp)
   2 H+ [periplasm] + 3 Menaquinol 8 [cytosol] + Nitrite [periplasm] → 2 H2O [periplasm] + 3 Menaquinone 8 [cytosol] + Ammonium [periplasm]

6. Nitrite reductase (NADH) (NTRIRx)
   4 H+ + 3 NADH + Nitrite → H2O + 3 NAD+ + Ammonium hydroxide  (cytosol)
   Genes: c_000000109749_9

7. Nitrite reductase (NADPH) (NTRIRy), EC 1.7.1.4
   4 H+ + 3 NADPH + Nitrite → H2O + 3 NADP+ + Ammonium hydroxide  (cytosol)
   Genes: c_000000109749_9

8. Ureidoglycolate hydrolase (UGLYCH), EC 3.5.1.116, 3.5.3.19
   H2O + 2 H+ + (-)-Ureidoglycolate → CO2 + Glyoxylate + 2 Ammonium  (cytosol)

9. Urea carboxylase (UREASE), EC 6.3.4.6
   ATP + Bicarbonate + Urea ⇌ ADP + Allophanate + H+ + Phosphate  (cytosol)
   Genes: c_000001483296_1

10. Allophanate hydrolase (ALPHNH), EC 3.5.1.54
   Allophanate + H2O + 3 H+ → 2 CO2 + 2 Ammonium  (cytosol)
   Genes: c_000000604016_2 and c_000001483296_1